One subsystem of Path2Models BMID000000142521, a genome-scale metabolic model of Corynebacterium glutamicum (strain ATCC 13032 / DSM 20300 / JCM 1318 / LMG 3730 / NCIMB 10025): 2 reactions.
The model assigns no subsystems; reactions are grouped by the KEGG pathway of their KEGG reaction, so a group may be only a fragment of its pathway. Arrows are two-way because the pipeline did not curate directions.

1. geranyl-diphosphate diphosphate-lyase [(3S)-linalool-forming], EC 4.2.3.-, 4.2.3.25
   Geranyl diphosphate + H2O <-> diphosphate(3-) + (S)-linalool  (intracellular)

2. geranyl-diphosphate diphosphate-lyase [(3R)-linalool-forming], EC 4.2.3.26
   Geranyl diphosphate + H2O <-> diphosphate(3-) + (R)-linalool  (intracellular)

Subsystem: Monoterpenoid biosynthesis